# Biosynthesis of cofactors - Bizionia sp. M204
KEGG pathway bia01240
Organism: Bizionia sp. M204 (Prokaryotes > Bacteria > Bacteroidota > Bizionia)
Derived from the reference map by orthology, which does not show that the pathway is active here.
Class: Pathway map

Heme biosynthesis, plants and bacteria, glutamate => heme (module M00121, complete in this genome):
Step 1: L-Glutamate => L-Glutamyl-tRNA(Glu). tRNA(Glu) + L-Glutamate + ATP <=> L-Glutamyl-tRNA(Glu) + Diphosphate + AMP (R05578, EC 6.1.1.17). Catalysed by glutamyl-tRNA synthetase: GMA17_12965.
Step 2: L-Glutamyl-tRNA(Glu) => (S)-4-Amino-5-oxopentanoate. L-Glutamyl-tRNA(Glu) + NADPH + H+ <=> (S)-4-Amino-5-oxopentanoate + tRNA(Glu) + NADP+ (R04109, EC 1.2.1.70). Catalysed by glutamyl-tRNA reductase: hemA (GMA17_12345).
Step 3: (S)-4-Amino-5-oxopentanoate => 5-Aminolevulinate. 5-Aminolevulinate <=> (S)-4-Amino-5-oxopentanoate (R02272, EC 5.4.3.8). Catalysed by glutamate-1-semialdehyde 2,1-aminomutase: hemL (GMA17_09325).
Step 4: 5-Aminolevulinate => Porphobilinogen. 2 5-Aminolevulinate <=> Porphobilinogen + 2 H2O (R00036, EC 4.2.1.24). Catalysed by porphobilinogen synthase: hemB (GMA17_12375).
Step 5: Porphobilinogen => Hydroxymethylbilane. 4 Porphobilinogen + H2O <=> Hydroxymethylbilane + 4 Ammonia (R00084, EC 2.5.1.61). Catalysed by hydroxymethylbilane synthase: hemC (GMA17_12350).
Step 6: Hydroxymethylbilane => Uroporphyrinogen III. Hydroxymethylbilane <=> Uroporphyrinogen III + H2O (R03165, EC 4.2.1.75). Catalysed by uroporphyrinogen-III synthase: GMA17_11345.
Step 7: Uroporphyrinogen III => Coproporphyrinogen III. Uroporphyrinogen III <=> Coproporphyrinogen III + 4 CO2 (R03197, EC 4.1.1.37). Catalysed by uroporphyrinogen decarboxylase: hemE (GMA17_12355).
Step 8: Coproporphyrinogen III => Protoporphyrinogen IX. Coproporphyrinogen III + Oxygen <=> Protoporphyrinogen IX + 2 CO2 + 2 H2O (R03220, EC 1.3.3.3). Catalysed by coproporphyrinogen III oxidase: hemF (GMA17_12365). Alternatively: Coproporphyrinogen III + 2 S-Adenosyl-L-methionine <=> Protoporphyrinogen IX + 2 CO2 + 2 L-Methionine + 2 5'-Deoxyadenosine (R06895, EC 1.3.98.3). Catalysed by oxygen-independent coproporphyrinogen III oxidase: hemN (GMA17_07210).
Step 9: Protoporphyrinogen IX => Protoporphyrin. Protoporphyrinogen IX + 3 Acceptor <=> Protoporphyrin + 3 Reduced acceptor (R12605, EC 1.3.99.-). Catalysed by protoporphyrinogen IX oxidase: GMA17_12325.
Step 10: Protoporphyrin => Heme. Protoporphyrin + Fe2+ <=> Heme + 2 H+ (R00310, EC 4.98.1.1). Catalysed by protoporphyrin/coproporphyrin ferrochelatase: GMA17_12335.

Pyrimidine ribonucleotide biosynthesis, UMP => UDP/UTP,CDP/CTP (module M00052, complete in this genome):
Step 1: UMP <=> UDP. ATP + UMP <=> ADP + UDP (R00158, EC 2.7.4.22). Catalysed by uridylate kinase: GMA17_14730.
Step 2: UDP <=> UTP. ATP + UDP <=> ADP + UTP (R00156, EC 2.7.4.6). Catalysed by nucleoside-diphosphate kinase: GMA17_07705.
Step 3: UTP => CTP. ATP + UTP + Ammonia <=> ADP + Orthophosphate + CTP (R00571, EC 6.3.4.2). Catalysed by CTP synthase: GMA17_08320. Alternatively: ATP + UTP + L-Glutamine + H2O <=> ADP + Orthophosphate + CTP + L-Glutamate (R00573, EC 6.3.4.2). Catalysed by CTP synthase: GMA17_08320.
Step 4: CTP <=> CDP. ATP + CDP <=> ADP + CTP (R00570, EC 2.7.4.6). Catalysed by nucleoside-diphosphate kinase: GMA17_07705.

NAD biosynthesis, aspartate => quinolinate => NAD (module M00115, complete in this genome):
Step 1: L-Aspartate => Iminoaspartate. L-Aspartate + Oxygen <=> Iminoaspartate + Hydrogen peroxide (R00481, EC 1.4.3.16). Catalysed by L-aspartate oxidase: nadB (GMA17_13995).
Step 2: Iminoaspartate => Quinolinate. Quinolinate + 2 H2O + Orthophosphate <=> Iminoaspartate + Glycerone phosphate (R04292, EC 2.5.1.72). Catalysed by quinolinate synthase: nadA (GMA17_14000).
Step 3: Quinolinate => Nicotinate D-ribonucleotide. Nicotinate D-ribonucleotide + Diphosphate + CO2 <=> Quinolinate + 5-Phospho-alpha-D-ribose 1-diphosphate (R03348, EC 2.4.2.19). Catalysed by nicotinate-nucleotide pyrophosphorylase (carboxylating): nadC (GMA17_06685).
Step 4: Nicotinate D-ribonucleotide => Deamino-NAD+. ATP + Nicotinate D-ribonucleotide <=> Diphosphate + Deamino-NAD+ (R03005, EC 2.7.7.18). Catalysed by nicotinate-nucleotide adenylyltransferase: GMA17_12155.
Step 5: Deamino-NAD+ => NAD+. ATP + Deamino-NAD+ + Ammonia <=> AMP + Diphosphate + NAD+ (R00189, EC 6.3.1.5). Catalysed by NAD+ synthase: nadE (GMA17_00295).

Coenzyme A biosynthesis, pantothenate => CoA (module M00120, complete in this genome):
Step 1: Pantothenate => D-4'-Phosphopantothenate. ATP + Pantothenate <=> ADP + D-4'-Phosphopantothenate (R03018, EC 2.7.1.33). Catalysed by type III pantothenate kinase: GMA17_10550.
Step 2: D-4'-Phosphopantothenate => (R)-4'-Phosphopantothenoyl-L-cysteine. CTP + D-4'-Phosphopantothenate + L-Cysteine <=> CMP + Diphosphate + (R)-4'-Phosphopantothenoyl-L-cysteine (R04231, EC 6.3.2.5). Catalysed by phosphopantothenoylcysteine decarboxylase / phosphopantothenate---cysteine ligase: coaBC (GMA17_02430).
Step 3: (R)-4'-Phosphopantothenoyl-L-cysteine => Pantetheine 4'-phosphate. (R)-4'-Phosphopantothenoyl-L-cysteine <=> Pantetheine 4'-phosphate + CO2 (R03269, EC 4.1.1.36). Catalysed by phosphopantothenoylcysteine decarboxylase / phosphopantothenate---cysteine ligase: coaBC.
Step 4: Pantetheine 4'-phosphate => Dephospho-CoA. ATP + Pantetheine 4'-phosphate <=> Diphosphate + Dephospho-CoA (R03035, EC 2.7.7.3). Catalysed by pantetheine-phosphate adenylyltransferase: coaD (GMA17_09270).
Step 5: Dephospho-CoA => CoA. ATP + Dephospho-CoA <=> ADP + CoA (R00130, EC 2.7.1.24). Catalysed by dephospho-CoA kinase: GMA17_02470.

Adenine ribonucleotide biosynthesis, IMP => ADP,ATP (module M00049, complete in this genome):
Step 1: IMP => N6-(1,2-Dicarboxyethyl)-AMP. GTP + IMP + L-Aspartate <=> GDP + Orthophosphate + N6-(1,2-Dicarboxyethyl)-AMP (R01135, EC 6.3.4.4). Catalysed by adenylosuccinate synthase: GMA17_02020.
Step 2: N6-(1,2-Dicarboxyethyl)-AMP => AMP. N6-(1,2-Dicarboxyethyl)-AMP <=> Fumarate + AMP (R01083, EC 4.3.2.2). Catalysed by adenylosuccinate lyase: purB (GMA17_06835).
Step 3: AMP => ADP. ATP + AMP <=> 2 ADP (R00127, EC 2.7.4.3). Catalysed by adenylate kinase: GMA17_09610.
Step 4: ADP => ATP. ATP + NDP <=> ADP + Nucleoside triphosphate (R00331, EC 2.7.4.6). Catalysed by nucleoside-diphosphate kinase: GMA17_07705.

Lipoic acid biosynthesis, plants and bacteria, octanoyl-ACP => dihydrolipoyl-E2/H (module M00881, complete in this genome):
Step 1: Octanoyl-[acp] => [Lipoyl-carrier protein E2]-N6-octanoyl-L-lysine. Octanoyl-[acp] + Lipoyl-carrier protein E2 <=> [Lipoyl-carrier protein E2]-N6-octanoyl-L-lysine + Acyl-carrier protein (R12427, EC 2.3.1.181). Catalysed by lipoyl(octanoyl) transferase: lipB (GMA17_00940).
Step 2: [Lipoyl-carrier protein E2]-N6-octanoyl-L-lysine => Enzyme N6-(dihydrolipoyl)lysine. [Lipoyl-carrier protein E2]-N6-octanoyl-L-lysine + [Fe-S] cluster scaffold protein carrying a [4Fe-4S]2+ cluster + 2 S-Adenosyl-L-methionine + 2 Reduced [2Fe-2S] ferredoxin + 8 H+ <=> Enzyme N6-(dihydrolipoyl)lysine + [Fe-S] cluster scaffold protein + 2 Hydrogen sulfide + 4 Fe2+ + 2 L-Methionine + 2 5'-Deoxyadenosine + 2 Oxidized [2Fe-2S] ferredoxin (R12423, EC 2.8.1.8). Catalysed by lipoyl synthase: lipA (GMA17_09725).
Step 3: From the substrate of step 1: Octanoyl-[acp] => [Glycine cleavage system H]-N6-octanoyl-L-lysine. Octanoyl-[acp] + Glycine cleavage system H <=> [Glycine cleavage system H]-N6-octanoyl-L-lysine + Acyl-carrier protein (R12428, EC 2.3.1.181). Catalysed by lipoyl(octanoyl) transferase: lipB.
Step 4: [Glycine cleavage system H]-N6-octanoyl-L-lysine => Dihydrolipoylprotein. [Glycine cleavage system H]-N6-octanoyl-L-lysine + [Fe-S] cluster scaffold protein carrying a [4Fe-4S]2+ cluster + 2 S-Adenosyl-L-methionine + 2 Reduced [2Fe-2S] ferredoxin + 8 H+ <=> Dihydrolipoylprotein + [Fe-S] cluster scaffold protein + 2 Hydrogen sulfide + 4 Fe2+ + 2 L-Methionine + 2 5'-Deoxyadenosine + 2 Oxidized [2Fe-2S] ferredoxin (R12424, EC 2.8.1.8). Catalysed by lipoyl synthase: lipA.

Riboflavin biosynthesis, plants and bacteria, GTP => riboflavin/FMN/FAD (module M00125, partly present):
Step 1: GTP => 2,5-Diamino-6-(5-phospho-D-ribosylamino)pyrimidin-4(3H)-one. GTP + 4 H2O <=> Formate + 2,5-Diamino-6-(5-phospho-D-ribosylamino)pyrimidin-4(3H)-one + 2 Orthophosphate (R00425, EC 3.5.4.25). Catalysed by 3,4-dihydroxy 2-butanone 4-phosphate synthase / GTP cyclohydrolase II: ribB (GMA17_05625).
Step 2: 2,5-Diamino-6-(5-phospho-D-ribosylamino)pyrimidin-4(3H)-one => 5-Amino-6-(5'-phosphoribosylamino)uracil. 2,5-Diamino-6-(5-phospho-D-ribosylamino)pyrimidin-4(3H)-one + H2O <=> 5-Amino-6-(5'-phosphoribosylamino)uracil + Ammonia (R03459, EC 3.5.4.26). Catalysed by diaminohydroxyphosphoribosylaminopyrimidine deaminase / 5-amino-6-(5-phosphoribosylamino)uracil reductase: ribD (GMA17_02370).
Step 3: 5-Amino-6-(5'-phosphoribosylamino)uracil => 5-Amino-6-(5'-phospho-D-ribitylamino)uracil. 5-Amino-6-(5'-phospho-D-ribitylamino)uracil + NADP+ <=> 5-Amino-6-(5'-phosphoribosylamino)uracil + NADPH + H+ (R03458, EC 1.1.1.193). Catalysed by diaminohydroxyphosphoribosylaminopyrimidine deaminase / 5-amino-6-(5-phosphoribosylamino)uracil reductase: ribD.
Step 4: 5-Amino-6-(5'-phospho-D-ribitylamino)uracil => 5-Amino-6-(1-D-ribitylamino)uracil. Reaction R07280. No gene is listed for this step.
Step 5: New starting compound: D-Ribulose 5-phosphate => L-3,4-Dihydroxybutan-2-one 4-phosphate. D-Ribulose 5-phosphate <=> L-3,4-Dihydroxybutan-2-one 4-phosphate + Formate (R07281, EC 4.1.99.12). Catalysed by 3,4-dihydroxy 2-butanone 4-phosphate synthase / GTP cyclohydrolase II: ribB.
Step 6: 5-Amino-6-(1-D-ribitylamino)uracil + L-3,4-Dihydroxybutan-2-one 4-phosphate => 6,7-Dimethyl-8-(D-ribityl)lumazine. 5-Amino-6-(1-D-ribitylamino)uracil + L-3,4-Dihydroxybutan-2-one 4-phosphate <=> 6,7-Dimethyl-8-(D-ribityl)lumazine + 2 H2O + Orthophosphate (R04457, EC 2.5.1.78). Catalysed by 6,7-dimethyl-8-ribityllumazine synthase: GMA17_07675.
Step 7: 6,7-Dimethyl-8-(D-ribityl)lumazine => Riboflavin. 2 6,7-Dimethyl-8-(D-ribityl)lumazine <=> Riboflavin + 5-Amino-6-(1-D-ribitylamino)uracil (R00066, EC 2.5.1.9). Catalysed by riboflavin synthase: GMA17_13270.
Step 8: Riboflavin => FMN. ATP + Riboflavin <=> ADP + FMN (R00549, EC 2.7.1.26). Catalysed by riboflavin kinase / FMN adenylyltransferase: GMA17_14265.
Step 9: FMN => FAD. ATP + FMN <=> Diphosphate + FAD (R00161, EC 2.7.7.2). Catalysed by riboflavin kinase / FMN adenylyltransferase: GMA17_14265.

Pimeloyl-ACP biosynthesis, BioC-BioH pathway, malonyl-ACP => pimeloyl-ACP (module M00572, partly present):
Step 1: Malonyl-[acyl-carrier protein] => Malonyl-[acp] methyl ester. Reaction R09543. No gene is listed for this step.
Step 2: Malonyl-[acp] methyl ester => 3-Ketoglutaryl-[acp] methyl ester. Malonyl-[acp] methyl ester + Malonyl-[acyl-carrier protein] <=> 3-Ketoglutaryl-[acp] methyl ester + CO2 + Acyl-carrier protein (R10115, EC 2.3.1.179, 2.3.1.41). Catalysed by 3-oxoacyl-[acyl-carrier-protein] synthase I: GMA17_13850, GMA17_13870, GMA17_13930; 3-oxoacyl-[acyl-carrier-protein] synthase II: fabF (GMA17_13535).
Step 3: 3-Ketoglutaryl-[acp] methyl ester => 3-Hydroxyglutaryl-[acp] methyl ester. 3-Ketoglutaryl-[acp] methyl ester + NADPH + H+ <=> 3-Hydroxyglutaryl-[acp] methyl ester + NADP+ (R10116, EC 1.1.1.100). Catalysed by 3-oxoacyl-[acyl-carrier protein] reductase: fabG (GMA17_04445), GMA17_09790, fabG (GMA17_13935).
Step 4: 3-Hydroxyglutaryl-[acp] methyl ester => Enoylglutaryl-[acp] methyl ester. 3-Hydroxyglutaryl-[acp] methyl ester <=> Enoylglutaryl-[acp] methyl ester + H2O (R10117, EC 4.2.1.59). Catalysed by 3-hydroxyacyl-[acyl-carrier-protein] dehydratase: GMA17_13820.
Step 5: Enoylglutaryl-[acp] methyl ester => Glutaryl-[acp] methyl ester. Enoylglutaryl-[acp] methyl ester + NADPH + H+ <=> Glutaryl-[acp] methyl ester + NADP+ (R10118, EC 1.3.1.10). Catalysed by enoyl-[acyl-carrier protein] reductase I: GMA17_02445.
Step 6: Glutaryl-[acp] methyl ester => 3-Ketopimeloyl-[acp] methyl ester. Glutaryl-[acp] methyl ester + Malonyl-[acyl-carrier protein] <=> 3-Ketopimeloyl-[acp] methyl ester + CO2 + Acyl-carrier protein (R10119, EC 2.3.1.179, 2.3.1.41). Catalysed by 3-oxoacyl-[acyl-carrier-protein] synthase I: GMA17_13850, GMA17_13870, GMA17_13930; 3-oxoacyl-[acyl-carrier-protein] synthase II: fabF.
Step 7: 3-Ketopimeloyl-[acp] methyl ester => 3-Hydroxypimeloyl-[acp] methyl ester. 3-Ketopimeloyl-[acp] methyl ester + NADPH + H+ <=> 3-Hydroxypimeloyl-[acp] methyl ester + NADP+ (R10120, EC 1.1.1.100). Catalysed by 3-oxoacyl-[acyl-carrier protein] reductase: fabG, GMA17_09790.
Step 8: 3-Hydroxypimeloyl-[acp] methyl ester => Enoylpimeloyl-[acp] methyl ester. 3-Hydroxypimeloyl-[acp] methyl ester <=> Enoylpimeloyl-[acp] methyl ester + H2O (R10121, EC 4.2.1.59). Catalysed by 3-hydroxyacyl-[acyl-carrier-protein] dehydratase: GMA17_13820.
Step 9: Enoylpimeloyl-[acp] methyl ester => Pimeloyl-[acyl-carrier protein] methyl ester. Enoylpimeloyl-[acp] methyl ester + NADPH + H+ <=> Pimeloyl-[acyl-carrier protein] methyl ester + NADP+ (R10122, EC 1.3.1.10). Catalysed by enoyl-[acyl-carrier protein] reductase I: GMA17_02445.
Step 10: Pimeloyl-[acyl-carrier protein] methyl ester => Pimeloyl-[acyl-carrier protein]. Reaction R09725. No gene is listed for this step.

Menaquinone biosynthesis, chorismate (+ polyprenyl-PP) => menaquinol (module M00116, partly present):
Step 1: Chorismate <=> Isochorismate. Reaction R01717. No gene is listed for this step.
Step 2: Isochorismate => 2-Succinyl-5-enolpyruvyl-6-hydroxy-3-cyclohexene-1-carboxylate. Isochorismate + 2-Oxoglutarate <=> 2-Succinyl-5-enolpyruvyl-6-hydroxy-3-cyclohexene-1-carboxylate + CO2 (R08165, EC 2.2.1.9). Catalysed by 2-succinyl-5-enolpyruvyl-6-hydroxy-3-cyclohexene-1-carboxylate synthase: GMA17_05370.
Step 3: 2-Succinyl-5-enolpyruvyl-6-hydroxy-3-cyclohexene-1-carboxylate => (1R,6R)-6-Hydroxy-2-succinylcyclohexa-2,4-diene-1-carboxylate. Reaction R08166. No gene is listed for this step.
Step 4: (1R,6R)-6-Hydroxy-2-succinylcyclohexa-2,4-diene-1-carboxylate => 2-Succinylbenzoate. 2-Succinylbenzoate + H2O <=> (1R,6R)-6-Hydroxy-2-succinylcyclohexa-2,4-diene-1-carboxylate (R04031, EC 4.2.1.113). Catalysed by o-succinylbenzoate synthase: GMA17_05320.
Step 5: 2-Succinylbenzoate => 2-Succinylbenzoyl-CoA. ATP + 2-Succinylbenzoate + CoA <=> AMP + Diphosphate + 2-Succinylbenzoyl-CoA (R04030, EC 6.2.1.26). Catalysed by o-succinylbenzoate---CoA ligase: GMA17_05310.
Step 6: 2-Succinylbenzoyl-CoA => 1,4-Dihydroxy-2-naphthoyl-CoA. 2-Succinylbenzoyl-CoA <=> 1,4-Dihydroxy-2-naphthoyl-CoA + H2O (R07263, EC 4.1.3.36). Catalysed by naphthoate synthase: GMA17_05350.
Step 7: 1,4-Dihydroxy-2-naphthoyl-CoA => 1,4-Dihydroxy-2-naphthoate. 1,4-Dihydroxy-2-naphthoyl-CoA + H2O <=> 1,4-Dihydroxy-2-naphthoate + CoA (R07262, EC 3.1.2.28). Catalysed by 1,4-dihydroxy-2-naphthoyl-CoA hydrolase: GMA17_05380.
Step 8: 1,4-Dihydroxy-2-naphthoate + all-trans-Polyprenyl diphosphate => Demethylmenaquinol. all-trans-Polyprenyl diphosphate + 1,4-Dihydroxy-2-naphthoate <=> Demethylmenaquinol + Diphosphate + CO2 (R10757, EC 2.5.1.74). Catalysed by 1,4-dihydroxy-2-naphthoate polyprenyltransferase: menA (GMA17_05345).
Step 9: Demethylmenaquinol => Menaquinol. Demethylmenaquinol + S-Adenosyl-L-methionine <=> Menaquinol + S-Adenosyl-L-homocysteine (R09736, EC 2.1.1.163). Catalysed by demethylmenaquinone methyltransferase / 2-methoxy-6-polyprenyl-1,4-benzoquinol methylase: ubiE (GMA17_10005).

Tetrahydrofolate biosynthesis, mediated by ribA and trpF, GTP => THF (module M00840, partly present):
Step 1: GTP => 2,5-Diamino-6-(5-phospho-D-ribosylamino)pyrimidin-4(3H)-one. Reaction R00425 (ribB), as in step 1 of module M00125.
Step 2: 2,5-Diamino-6-(5-phospho-D-ribosylamino)pyrimidin-4(3H)-one => Dihydroneopterin phosphate. Reaction R11072. No gene is listed for this step.
Step 3: Dihydroneopterin phosphate => 7,8-Dihydroneopterin. Reaction R04621. No gene is listed for this step.
Step 4: 7,8-Dihydroneopterin => 6-(Hydroxymethyl)-7,8-dihydropterin. 7,8-Dihydroneopterin <=> Glycolaldehyde + 6-(Hydroxymethyl)-7,8-dihydropterin (R03504, EC 4.1.2.25). Catalysed by 7,8-dihydroneopterin aldolase/epimerase/oxygenase: folB (GMA17_13005).
Step 5: 6-(Hydroxymethyl)-7,8-dihydropterin => 6-Hydroxymethyl-7,8-dihydropterin diphosphate. Reaction R03503. No gene is listed for this step.
Step 6: From the product of step 4: 6-(Hydroxymethyl)-7,8-dihydropterin => Dihydropteroate. 6-(Hydroxymethyl)-7,8-dihydropterin + 4-Aminobenzoate <=> Dihydropteroate + H2O (R03066, EC 2.5.1.15). Catalysed by dihydropteroate synthase: folP (GMA17_01390).
Step 7: From the product of step 5: 6-Hydroxymethyl-7,8-dihydropterin diphosphate => Dihydropteroate. 6-Hydroxymethyl-7,8-dihydropterin diphosphate + 4-Aminobenzoate <=> Diphosphate + Dihydropteroate (R03067, EC 2.5.1.15). Catalysed by dihydropteroate synthase: folP.
Step 8: Dihydropteroate => Dihydrofolate. ATP + Dihydropteroate + L-Glutamate <=> ADP + Orthophosphate + Dihydrofolate (R02237, EC 6.3.2.12, 6.3.2.17). Catalysed by dihydrofolate synthase / folylpolyglutamate synthase: GMA17_01080.
Step 9: Dihydrofolate <=> Tetrahydrofolate. Tetrahydrofolate + NAD+ <=> Dihydrofolate + NADH + H+ (R00936, EC 1.5.1.3). Catalysed by dihydrofolate reductase: GMA17_00050. Alternatively: Tetrahydrofolate + NADP+ <=> Dihydrofolate + NADPH + H+ (R00939, EC 1.5.1.3). Catalysed by dihydrofolate reductase: GMA17_00050.

NAD biosynthesis, tryptophan => quinolinate => NAD (module M00912, partly present):
Step 1: L-Tryptophan => L-Formylkynurenine. L-Tryptophan + Oxygen <=> L-Formylkynurenine (R00678, EC 1.13.11.11). Catalysed by tryptophan 2,3-dioxygenase: GMA17_11895.
Step 2: L-Formylkynurenine => L-Kynurenine. Reaction R01959. No gene is listed for this step.
Step 3: L-Kynurenine => 3-Hydroxy-L-kynurenine. L-Kynurenine + Oxygen + NADPH + H+ <=> 3-Hydroxy-L-kynurenine + NADP+ + H2O (R01960, EC 1.14.13.9). Catalysed by kynurenine 3-monooxygenase: GMA17_09775.
Step 4: 3-Hydroxy-L-kynurenine => 3-Hydroxyanthranilate. 3-Hydroxy-L-kynurenine + H2O <=> 3-Hydroxyanthranilate + L-Alanine (R02668, EC 3.7.1.3). Catalysed by kynureninase: kynU (GMA17_09770).
Step 5: 3-Hydroxyanthranilate => 2-Amino-3-carboxymuconate semialdehyde. 3-Hydroxyanthranilate + Oxygen <=> 2-Amino-3-carboxymuconate semialdehyde (R02665, EC 1.13.11.6). Catalysed by 3-hydroxyanthranilate 3,4-dioxygenase: GMA17_09800.
Step 6: 2-Amino-3-carboxymuconate semialdehyde => Quinolinate. Quinolinate + H2O <=> 2-Amino-3-carboxymuconate semialdehyde (R04293). Non-enzymatic.
Step 7: Quinolinate => Nicotinate D-ribonucleotide. Reaction R03348 (nadC), as in step 3 of module M00115.
Step 8: Nicotinate D-ribonucleotide => Deamino-NAD+. Reaction R03005 (GMA17_12155), as in step 4 of module M00115.
Step 9: Deamino-NAD+ => NAD+. Reaction R00189 (nadE), as in step 5 of module M00115.

De novo pyrimidine biosynthesis, glutamine (+ PRPP) => UMP (module M00051, partly present):
Step 1: L-Glutamine => Carbamoyl phosphate. 2 ATP + L-Glutamine + HCO3- + H2O <=> 2 ADP + Orthophosphate + L-Glutamate + Carbamoyl phosphate (R00575, EC 6.3.5.5). Catalysed by carbamoyl-phosphate synthase large subunit: carB (GMA17_06940); carbamoyl-phosphate synthase small subunit: carA (GMA17_00850).
Step 2: Carbamoyl phosphate => N-Carbamoyl-L-aspartate. Carbamoyl phosphate + L-Aspartate <=> Orthophosphate + N-Carbamoyl-L-aspartate (R01397, EC 2.1.3.2). Catalysed by aspartate carbamoyltransferase catalytic subunit: GMA17_03510.
Step 3: N-Carbamoyl-L-aspartate => (S)-Dihydroorotate. (S)-Dihydroorotate + H2O <=> N-Carbamoyl-L-aspartate (R01993, EC 3.5.2.3). Catalysed by dihydroorotase: GMA17_05040, GMA17_11330.
Step 4: (S)-Dihydroorotate => Orotate. (S)-Dihydroorotate + Quinone <=> Orotate + Hydroquinone (R01868, EC 1.3.5.2). Catalysed by dihydroorotate dehydrogenase: GMA17_07825.
Step 5: Orotate + 5-Phospho-alpha-D-ribose 1-diphosphate => Orotidine 5'-phosphate. Orotidine 5'-phosphate + Diphosphate <=> Orotate + 5-Phospho-alpha-D-ribose 1-diphosphate (R01870, EC 2.4.2.10). Catalysed by orotate phosphoribosyltransferase: GMA17_09235.
Step 6: Orotidine 5'-phosphate => UMP. Orotidine 5'-phosphate <=> UMP + CO2 (R00965, EC 4.1.1.23). Catalysed by orotidine-5'-phosphate decarboxylase: pyrF (GMA17_01570).

Pantothenate biosynthesis, valine/L-aspartate => pantothenate (module M00119, partly present):
Step 1: L-Valine <=> 3-Methyl-2-oxobutanoic acid. L-Valine + 2-Oxoglutarate <=> 3-Methyl-2-oxobutanoic acid + L-Glutamate (R01214, EC 2.6.1.42). Catalysed by branched-chain amino acid aminotransferase: GMA17_01670, GMA17_06435, GMA17_10870.
Step 2: 3-Methyl-2-oxobutanoic acid => 2-Dehydropantoate. 5,10-Methylenetetrahydrofolate + 3-Methyl-2-oxobutanoic acid + H2O <=> Tetrahydrofolate + 2-Dehydropantoate (R01226, EC 2.1.2.11). Catalysed by 3-methyl-2-oxobutanoate hydroxymethyltransferase: panB (GMA17_05410).
Step 3: 2-Dehydropantoate => (R)-Pantoate. Reaction R02472. No gene is listed for this step.
Step 4: New starting compound: L-Aspartate => beta-Alanine. L-Aspartate <=> beta-Alanine + CO2 (R00489, EC 4.1.1.11). Catalysed by aspartate 1-decarboxylase: GMA17_11990.
Step 5: (R)-Pantoate + beta-Alanine => Pantothenate. ATP + (R)-Pantoate + beta-Alanine <=> AMP + Diphosphate + Pantothenate (R02473, EC 6.3.2.1). Catalysed by pantoate--beta-alanine ligase: GMA17_11995.

C1-unit interconversion, prokaryotes (module M00140, partly present):
Step 1: Tetrahydrofolate => 5,10-Methylenetetrahydrofolate. 5,10-Methylenetetrahydrofolate + Glycine + H2O <=> Tetrahydrofolate + L-Serine (R00945, EC 2.1.2.1). Catalysed by glycine hydroxymethyltransferase: GMA17_02610.
Step 2: 5,10-Methylenetetrahydrofolate <=> 5,10-Methenyltetrahydrofolate. 5,10-Methylenetetrahydrofolate + NADP+ <=> 5,10-Methenyltetrahydrofolate + NADPH (R01220, EC 1.5.1.5). Catalysed by methylenetetrahydrofolate dehydrogenase (NADP+) / methenyltetrahydrofolate cyclohydrolase: GMA17_01200.
Step 3: 5,10-Methenyltetrahydrofolate <=> 10-Formyltetrahydrofolate. 5,10-Methenyltetrahydrofolate + H2O <=> 10-Formyltetrahydrofolate + H+ (R01655, EC 3.5.4.9). Catalysed by methylenetetrahydrofolate dehydrogenase (NADP+) / methenyltetrahydrofolate cyclohydrolase: GMA17_01200.
Step 4: 10-Formyltetrahydrofolate => Tetrahydrofolate. Reaction R00943. No gene is listed for this step.

Further reactions:
Thiamin monophosphate => Thiamin diphosphate. ATP + Thiamin monophosphate <=> ADP + Thiamin diphosphate (R00617, EC 2.7.4.16). Catalysed by thiamine-monophosphate kinase: thiL (GMA17_11750).
2-Methoxy-6-all-trans-polyprenyl-1,4-benzoquinol => 5-Methoxy-2-methyl-3-(all-trans-polyprenyl)benzene-1,4-diol. S-Adenosyl-L-methionine + 2-Methoxy-6-all-trans-polyprenyl-1,4-benzoquinol <=> S-Adenosyl-L-homocysteine + 5-Methoxy-2-methyl-3-(all-trans-polyprenyl)benzene-1,4-diol (R09737, EC 2.1.1.201). Catalysed by demethylmenaquinone methyltransferase / 2-methoxy-6-polyprenyl-1,4-benzoquinol methylase: ubiE.
Cob(II)yrinate a,c diamide => Adenosyl cobyrinate a,c diamide. 2 ATP + 2 Cob(II)yrinate a,c diamide + [Reduced NADPH---hemoprotein reductase] <=> 2 Triphosphate + 2 Adenosyl cobyrinate a,c diamide + [Oxidized NADPH---hemoprotein reductase] (R12184, EC 2.5.1.17). Catalysed by cob(I)alamin adenosyltransferase: GMA17_08200.
Coproporphyrin III => Fe-coproporphyrin III. Fe-coproporphyrin III + 2 H+ <=> Coproporphyrin III + Fe2+ (R11329, EC 4.99.1.9). Catalysed by protoporphyrin/coproporphyrin ferrochelatase: GMA17_12335.
D-Fructose 6-phosphate => D-Mannose 6-phosphate. D-Mannose 6-phosphate <=> D-Fructose 6-phosphate (R00772, EC 5.3.1.8). Catalysed by mannose-6-phosphate isomerase: GMA17_08640.
UDP-glucose => UDP-glucuronate. UDP-glucose + H2O + 2 NAD+ <=> UDP-glucuronate + 2 NADH + 2 H+ (R00286, EC 1.1.1.22). Catalysed by UDPglucose 6-dehydrogenase: GMA17_12765.
2-Oxo-3-hydroxy-4-phosphobutanoate <=> O-Phospho-4-hydroxy-L-threonine. O-Phospho-4-hydroxy-L-threonine + 2-Oxoglutarate <=> 2-Oxo-3-hydroxy-4-phosphobutanoate + L-Glutamate (R05085, EC 2.6.1.52). Catalysed by phosphoserine aminotransferase: serC (GMA17_04200).
3-Amino-2-oxopropyl phosphate => Pyridoxine phosphate. 3-Amino-2-oxopropyl phosphate + 1-Deoxy-D-xylulose 5-phosphate <=> Pyridoxine phosphate + Orthophosphate + 2 H2O (R05838, EC 2.6.99.2). Catalysed by pyridoxine 5-phosphate synthase: GMA17_15125.
Pyridoxine phosphate => Pyridoxal phosphate. Pyridoxine phosphate + Oxygen <=> Hydrogen peroxide + Pyridoxal phosphate (R00278, EC 1.4.3.5). Catalysed by pyridoxamine 5'-phosphate oxidase: pdxH (GMA17_03530).
3-Aminopropanal => beta-Alanine. 3-Aminopropanal + NAD+ + H2O <=> beta-Alanine + NADH + H+ (R00904, EC 1.2.1.3). Catalysed by aldehyde dehydrogenase (NAD+): GMA17_14790.
gamma-L-Glutamyl-L-cysteine => Glutathione. ATP + gamma-L-Glutamyl-L-cysteine + Glycine <=> ADP + Orthophosphate + Glutathione (R00497, EC 6.3.2.3). Catalysed by glutathione synthase: gshB (GMA17_04130).
Chorismate => 4-Amino-4-deoxychorismate. Chorismate + L-Glutamine <=> 4-Amino-4-deoxychorismate + L-Glutamate (R01716, EC 2.6.1.85). Catalysed by para-aminobenzoate synthetase component I: GMA17_05475.
Heme => Heme O. Heme + H2O + trans,trans-Farnesyl diphosphate <=> Heme O + Diphosphate (R07411, EC 2.5.1.141). Catalysed by heme o synthase: cyoE (GMA17_14975).
Heme O => Heme A. Heme O + H2O + 2 Acceptor <=> Heme A + 2 Reduced acceptor (R07412, EC 1.17.99.9). Catalysed by heme a synthase: GMA17_01880.
GTP => 7,8-Dihydroneopterin 3'-triphosphate. GTP + H2O <=> 7,8-Dihydroneopterin 3'-triphosphate + Formate (R00424, EC 3.5.4.16). Catalysed by GTP cyclohydrolase IA: folE (GMA17_01320), folE (GMA17_06350).
7,8-Dihydroneopterin 3'-triphosphate => 6-Pyruvoyltetrahydropterin. 7,8-Dihydroneopterin 3'-triphosphate <=> 6-Pyruvoyltetrahydropterin + Triphosphate (R04286, EC 4.2.3.12). Catalysed by 6-pyruvoyltetrahydropterin/6-carboxytetrahydropterin synthase: GMA17_08645, GMA17_13430.
NAD+ => NADP+. ATP + NAD+ <=> ADP + NADP+ (R00104, EC 2.7.1.23). Catalysed by NAD+ kinase: GMA17_15115.
Dihydrofolate <=> Folate. Dihydrofolate + NAD+ <=> Folate + NADH + H+ (R02235, EC 1.5.1.3). Catalysed by dihydrofolate reductase: GMA17_00050.
Folate => Tetrahydrofolate. Tetrahydrofolate + 2 NAD+ <=> Folate + 2 NADH + 2 H+ (R00937, EC 1.5.1.3). Catalysed by dihydrofolate reductase: GMA17_00050.
Tetrahydrofolate <=> THF-L-glutamate. ATP + Tetrahydrofolate + L-Glutamate <=> ADP + Orthophosphate + THF-L-glutamate (R00942, EC 6.3.2.17). Catalysed by dihydrofolate synthase / folylpolyglutamate synthase: GMA17_01080.
Folate => Tetrahydrofolate. Tetrahydrofolate + 2 NADP+ <=> Folate + 2 NADPH + 2 H+ (R00940, EC 1.5.1.3). Catalysed by dihydrofolate reductase: GMA17_00050.
Dihydrofolate <=> Folate. Dihydrofolate + NADP+ <=> Folate + NADPH + H+ (R02236, EC 1.5.1.3). Catalysed by dihydrofolate reductase: GMA17_00050.
Enzyme N6-(dihydrolipoyl)lysine <=> Enzyme N6-(lipoyl)lysine. Enzyme N6-(dihydrolipoyl)lysine + NAD+ <=> Enzyme N6-(lipoyl)lysine + NADH + H+ (R07618, EC 1.8.1.4). Catalysed by dihydrolipoyl dehydrogenase: lpdA (GMA17_03425), lpdA (GMA17_05550).
L-Methionine => S-Adenosyl-L-methionine. Orthophosphate + Diphosphate + S-Adenosyl-L-methionine <=> ATP + L-Methionine + H2O (R00177, EC 2.5.1.6). Catalysed by S-adenosylmethionine synthetase: GMA17_00150.
Cob(I)alamin => Cobamide coenzyme. ATP + Cob(I)alamin <=> Triphosphate + Cobamide coenzyme (R01492, EC 2.5.1.17). Catalysed by cob(I)alamin adenosyltransferase: GMA17_08200.
3-(4-Hydroxyphenyl)pyruvate => Homogentisate. 3-(4-Hydroxyphenyl)pyruvate + Oxygen <=> Homogentisate + CO2 (R02521, EC 1.13.11.27). Catalysed by 4-hydroxyphenylpyruvate dioxygenase: hppD (GMA17_11905).
L-Cysteine => [Enzyme]-S-sulfanylcysteine. [Enzyme]-cysteine + L-Cysteine <=> [Enzyme]-S-sulfanylcysteine + L-Alanine (R07460, EC 2.8.1.7). Catalysed by cysteine desulfurase: GMA17_03350.
Octanoic acid => [Lipoyl-carrier protein E2]-N6-octanoyl-L-lysine. ATP + Octanoic acid + Lipoyl-carrier protein E2 <=> [Lipoyl-carrier protein E2]-N6-octanoyl-L-lysine + AMP + Diphosphate (R12429, EC 6.3.1.20). Catalysed by lipoate---protein ligase: GMA17_14055.
7,8-Dihydrobiopterin => Tetrahydrobiopterin. Tetrahydrobiopterin + NADP+ <=> 7,8-Dihydrobiopterin + NADPH + H+ (R11765, EC 1.5.1.3). Catalysed by dihydrofolate reductase: GMA17_00050.
THF-polyglutamate <=> THF-polyglutamate. ATP + THF-polyglutamate(n) + L-Glutamate <=> ADP + Orthophosphate + THF-polyglutamate(n+1) (R04241, EC 6.3.2.17). Catalysed by dihydrofolate synthase / folylpolyglutamate synthase: GMA17_01080.

Modules complete in this genome:
Adenine ribonucleotide biosynthesis, IMP => ADP,ATP (M00049)
Pyrimidine ribonucleotide biosynthesis, UMP => UDP/UTP,CDP/CTP (M00052)
NAD biosynthesis, aspartate => quinolinate => NAD (M00115)
Coenzyme A biosynthesis, pantothenate => CoA (M00120)
Heme biosynthesis, plants and bacteria, glutamate => heme (M00121)
Lipoic acid biosynthesis, plants and bacteria, octanoyl-ACP => dihydrolipoyl-E2/H (M00881)
